One subsystem of AGORA 1.03 Acidaminococcus fermentans DSM 20731, a genome-scale metabolic model of Acidaminococcus fermentans DSM 20731: 8 reactions and 8 genes.

- N2-Acetyl-L-aminoadipyl-delta-phosphate + NADPH -> N2-Acetyl-L-aminoadipate semialdehyde + NADP+ + phosphate in the cytosol. Lysine biosynthesis AAA pathway 2/AcetylCoA to Lysine, encoded by g.2555.peg.653.
- H2O + N6-Acetyl-LL-2,6-diaminoheptanedioate <-> LL-2,6-Diaminoheptanedioate + acetate in the cytosol. N-acetyl-L,L-diaminopimelate deacetylase (EC 3.5.1.47), encoded by g.2555.peg.1456 or g.2555.peg.30.
- LL-2,6-Diaminoheptanedioate + 2-Oxoglutarate <-> L-glutamate(1-) + H2O + H+ + 2,3,4,5-Tetrahydrodipicolinate in the cytosol. L,L-diaminopimelate aminotransferase, encoded by g.2555.peg.1225.
- 2,3-Dihydrodipicolinate + H+ + NADPH <-> NADP+ + 2,3,4,5-Tetrahydrodipicolinate in the cytosol. Dihydrodipicolinate reductase (NADPH), reversible, no gene assigned.
- LL-2,6-Diaminoheptanedioate <-> meso-2,6-Diaminoheptanedioate in the cytosol. diaminopimelate epimerase (EC 5.1.1.7), encoded by g.2555.peg.1074.
- meso-2,6-Diaminoheptanedioate + H+ -> CO2 + L-lysinium(1+) in the cytosol. diaminopimelate decarboxylase (EC 4.1.1.20), encoded by g.2555.peg.217.
- H+ + L-lysinium(1+) -> 1,5-Diaminopentane + CO2 in the cytosol. lysine decarboxylase (EC 4.1.1.18), encoded by g.2555.peg.1244 or g.2555.peg.952.
- L-2-Amino-6-oxopimelate -> H2O + H+ + 2,3,4,5-Tetrahydrodipicolinate in the cytosol. L-2-Amino-6-oxopimelate conversion to 2,3,4,5-Tetrahydrodipicolinate (spontaneous), encoded by unknown gene.

Genes: g.2555.peg.1225, g.2555.peg.653, g.2555.peg.1456, g.2555.peg.30, g.2555.peg.217, g.2555.peg.1074, g.2555.peg.1244, g.2555.peg.952

Subsystem: Lysine metabolism